Pathway: 2-Oxocarboxylic acid metabolism - Rivularia sp. PCC 7116
KEGG pathway riv01210
Organism: Rivularia sp. PCC 7116 (Prokaryotes > Bacteria > Cyanobacteriota > Rivularia)
The steps and any description are KEGG's general ones. This genome's genes are matched to them by orthology.
Class: Pathway map

2-Oxocarboxylic acids, also called 2-oxo acids and alpha-keto acids, are the most elementary set of metabolites that includes pyruvate (2-oxopropanoate), 2-oxobutanoate, oxaloacetate (2-oxosuccinate) and 2-oxoglutarate. This diagram illustrates the architecture of chain extension and modification reaction modules for 2-oxocarboxylic acids. The chain extension module RM001 is a tricarboxylic pathway where acetyl-CoA derived carbon is used to extend the chain length by one. The chain modification modules RM002 (including RM032) and RM033, together with a reductive amination step (RC00006 or RC00036), generate basic and branched-chain amino acids, respectively. The modification module RM030 is used in the biosynthesis of glucosinolates, a class of plant secondary metabolites, for conversion to oxime followed by addition of thio-glucose moiety. Furthermore, the chain extension from 2-oxoadipate to 2-oxosuberate is followed by coenzyme B biosynthesis in methonogenic archaea.

Valine/isoleucine biosynthesis, pyruvate => valine / 2-oxobutanoate => isoleucine (module M00019, complete in this genome):
Step 1: Pyruvate => (S)-2-Acetolactate. (S)-2-Acetolactate + CO2 <=> 2 Pyruvate (R00226, EC 2.2.1.6). Catalysed by acetolactate synthase I/II/III large subunit: Riv7116_4053, Riv7116_4743, Riv7116_4803; acetolactate synthase I/III small subunit: Riv7116_0261.
Step 2: (S)-2-Acetolactate <=> 3-Hydroxy-3-methyl-2-oxobutanoic acid (R05071, EC 1.1.1.86). Catalysed by ketol-acid reductoisomerase: Riv7116_0299.
Step 3: 3-Hydroxy-3-methyl-2-oxobutanoic acid => (R)-2,3-Dihydroxy-3-methylbutanoate. (R)-2,3-Dihydroxy-3-methylbutanoate + NADP+ <=> 3-Hydroxy-3-methyl-2-oxobutanoic acid + NADPH + H+ (R04440, EC 1.1.1.86). Catalysed by ketol-acid reductoisomerase: Riv7116_0299.
* Alternative to steps 2-3: (S)-2-Acetolactate => (R)-2,3-Dihydroxy-3-methylbutanoate. (R)-2,3-Dihydroxy-3-methylbutanoate + NADP+ <=> (S)-2-Acetolactate + NADPH + H+ (R04439, EC 1.1.1.86). Catalysed by ketol-acid reductoisomerase: Riv7116_0299.
Step 4: (R)-2,3-Dihydroxy-3-methylbutanoate => 3-Methyl-2-oxobutanoic acid. (R)-2,3-Dihydroxy-3-methylbutanoate <=> 3-Methyl-2-oxobutanoic acid + H2O (R04441, EC 4.2.1.9). Catalysed by dihydroxy-acid dehydratase: Riv7116_1328.
Step 5: 3-Methyl-2-oxobutanoic acid <=> L-Valine. L-Valine + 2-Oxoglutarate <=> 3-Methyl-2-oxobutanoic acid + L-Glutamate (R01214, EC 2.6.1.42). Catalysed by branched-chain amino acid aminotransferase: Riv7116_0201.
Step 6: New starting compound: 2-Oxobutanoate => (S)-2-Aceto-2-hydroxybutanoate. Pyruvate + 2-Oxobutanoate <=> (S)-2-Aceto-2-hydroxybutanoate + CO2 (R08648, EC 2.2.1.6). Catalysed by acetolactate synthase I/II/III large subunit: Riv7116_4053, Riv7116_4743, Riv7116_4803; acetolactate synthase I/III small subunit: Riv7116_0261.
Step 7: (S)-2-Aceto-2-hydroxybutanoate <=> (R)-3-Hydroxy-3-methyl-2-oxopentanoate (R05069, EC 1.1.1.86). Catalysed by ketol-acid reductoisomerase: Riv7116_0299.
Step 8: (R)-3-Hydroxy-3-methyl-2-oxopentanoate => (R)-2,3-Dihydroxy-3-methylpentanoate. (R)-2,3-Dihydroxy-3-methylpentanoate + NADP+ <=> (R)-3-Hydroxy-3-methyl-2-oxopentanoate + NADPH + H+ (R05068, EC 1.1.1.86). Catalysed by ketol-acid reductoisomerase: Riv7116_0299.
Step 9: (R)-2,3-Dihydroxy-3-methylpentanoate => (S)-3-Methyl-2-oxopentanoic acid. (R)-2,3-Dihydroxy-3-methylpentanoate <=> (S)-3-Methyl-2-oxopentanoic acid + H2O (R05070, EC 4.2.1.9). Catalysed by dihydroxy-acid dehydratase: Riv7116_1328.
Step 10: (S)-3-Methyl-2-oxopentanoic acid <=> L-Isoleucine. L-Isoleucine + 2-Oxoglutarate <=> (S)-3-Methyl-2-oxopentanoic acid + L-Glutamate (R02199, EC 2.6.1.42). Catalysed by branched-chain amino acid aminotransferase: Riv7116_0201.

Citrate cycle, first carbon oxidation, oxaloacetate => 2-oxoglutarate (module M00010, complete in this genome):
Step 1: Oxaloacetate + Acetyl-CoA => Citrate. Citrate + CoA <=> Acetyl-CoA + H2O + Oxaloacetate (R00351, EC 2.3.3.1, 2.3.3.5). Catalysed by citrate synthase: Riv7116_6774.
Step 2: Citrate => Isocitrate. Citrate <=> cis-Aconitate + H2O (R01325, EC 4.2.1.3). Catalysed by aconitate hydratase 2 / 2-methylisocitrate dehydratase: Riv7116_0737. Then: Isocitrate <=> cis-Aconitate + H2O (R01900, EC 4.2.1.3). Catalysed by aconitate hydratase 2 / 2-methylisocitrate dehydratase: Riv7116_0737. Alternatively: Citrate <=> Isocitrate (R01324, EC 4.2.1.3). Catalysed by aconitate hydratase 2 / 2-methylisocitrate dehydratase: Riv7116_0737.
Step 3: Isocitrate => 2-Oxoglutarate. Isocitrate + NADP+ <=> Oxalosuccinate + NADPH + H+ (R01899, EC 1.1.1.42). Catalysed by isocitrate dehydrogenase: Riv7116_6547. Then: Oxalosuccinate <=> 2-Oxoglutarate + CO2 (R00268, EC 1.1.1.42). Catalysed by isocitrate dehydrogenase: Riv7116_6547. Alternatively: Isocitrate + NADP+ <=> 2-Oxoglutarate + CO2 + NADPH + H+ (R00267, EC 1.1.1.42). Catalysed by isocitrate dehydrogenase: Riv7116_6547.

Ornithine biosynthesis, glutamate => ornithine (module M00028, complete in this genome):
Step 1: L-Glutamate => N-Acetyl-L-glutamate. Acetyl-CoA + L-Glutamate <=> CoA + N-Acetyl-L-glutamate (R00259, EC 2.3.1.1). Catalysed by glutamate N-acetyltransferase / amino-acid N-acetyltransferase: Riv7116_3264.
Step 2: N-Acetyl-L-glutamate => N-Acetyl-L-glutamate 5-phosphate. ATP + N-Acetyl-L-glutamate <=> ADP + N-Acetyl-L-glutamate 5-phosphate (R02649, EC 2.7.2.8). Catalysed by acetylglutamate kinase: Riv7116_0937.
Step 3: N-Acetyl-L-glutamate 5-phosphate => N-Acetyl-L-glutamate 5-semialdehyde. N-Acetyl-L-glutamate 5-semialdehyde + Orthophosphate + NADP+ <=> N-Acetyl-L-glutamate 5-phosphate + NADPH + H+ (R03443, EC 1.2.1.38). Catalysed by N-acetyl-gamma-glutamyl-phosphate reductase: Riv7116_1455, Riv7116_1563.
Step 4: N-Acetyl-L-glutamate 5-semialdehyde => N-Acetylornithine. N-Acetylornithine + 2-Oxoglutarate <=> N-Acetyl-L-glutamate 5-semialdehyde + L-Glutamate (R02283, EC 2.6.1.11). Catalysed by acetylornithine/N-succinyldiaminopimelate aminotransferase: Riv7116_5122.
Step 5: N-Acetylornithine => L-Ornithine. N-Acetylornithine + L-Glutamate <=> L-Ornithine + N-Acetyl-L-glutamate (R02282, EC 2.3.1.35). Catalysed by glutamate N-acetyltransferase / amino-acid N-acetyltransferase: Riv7116_3264.

Leucine biosynthesis, 2-oxoisovalerate => 2-oxoisocaproate (module M00432, complete in this genome):
Step 1: 3-Methyl-2-oxobutanoic acid + Acetyl-CoA => alpha-Isopropylmalate. alpha-Isopropylmalate + CoA <=> Acetyl-CoA + 3-Methyl-2-oxobutanoic acid + H2O (R01213, EC 2.3.3.13). Catalysed by 2-isopropylmalate synthase: Riv7116_0014, Riv7116_0526, Riv7116_2356.
Step 2: alpha-Isopropylmalate => (2R,3S)-3-Isopropylmalate. alpha-Isopropylmalate <=> 2-Isopropylmaleate + H2O (R03968, EC 4.2.1.33). Catalysed by 3-isopropylmalate/(R)-2-methylmalate dehydratase large subunit: Riv7116_1658, Riv7116_4437; 3-isopropylmalate/(R)-2-methylmalate dehydratase small subunit: Riv7116_1659, Riv7116_4436. Then: (2R,3S)-3-Isopropylmalate <=> 2-Isopropylmaleate + H2O (R04001, EC 4.2.1.33). Catalysed by 3-isopropylmalate/(R)-2-methylmalate dehydratase large subunit: Riv7116_1658, Riv7116_4437; 3-isopropylmalate/(R)-2-methylmalate dehydratase small subunit: Riv7116_1659, Riv7116_4436.
Step 3: (2R,3S)-3-Isopropylmalate => 4-Methyl-2-oxopentanoate. (2R,3S)-3-Isopropylmalate + NAD+ <=> (2S)-2-Isopropyl-3-oxosuccinate + NADH + H+ (R04426, EC 1.1.1.85). Catalysed by 3-isopropylmalate dehydrogenase: Riv7116_0430. Then: 4-Methyl-2-oxopentanoate + CO2 <=> (2S)-2-Isopropyl-3-oxosuccinate (R01652). Non-enzymatic.

Pyruvate oxidation, pyruvate => acetyl-CoA (module M00307, complete in this genome):
Step 1: Pyruvate + Thiamin diphosphate => 2-(alpha-Hydroxyethyl)thiamine diphosphate. Pyruvate + Thiamin diphosphate <=> 2-(alpha-Hydroxyethyl)thiamine diphosphate + CO2 (R00014, EC 1.2.4.1, 2.2.1.6). Catalysed by pyruvate dehydrogenase E1 component subunit alpha: Riv7116_0441; pyruvate dehydrogenase E1 component subunit beta: Riv7116_1613; acetolactate synthase I/II/III large subunit: Riv7116_4053, Riv7116_4743, Riv7116_4803; acetolactate synthase I/III small subunit: Riv7116_0261.
Step 2: 2-(alpha-Hydroxyethyl)thiamine diphosphate + Enzyme N6-(lipoyl)lysine <=> [Dihydrolipoyllysine-residue acetyltransferase] S-acetyldihydrolipoyllysine + Thiamin diphosphate (R03270, EC 1.2.4.1). Catalysed by pyruvate dehydrogenase E1 component subunit alpha: Riv7116_0441; pyruvate dehydrogenase E1 component subunit beta: Riv7116_1613.
Step 3: [Dihydrolipoyllysine-residue acetyltransferase] S-acetyldihydrolipoyllysine => Acetyl-CoA + Enzyme N6-(dihydrolipoyl)lysine. Acetyl-CoA + Enzyme N6-(dihydrolipoyl)lysine <=> CoA + [Dihydrolipoyllysine-residue acetyltransferase] S-acetyldihydrolipoyllysine (R02569, EC 2.3.1.12). Catalysed by pyruvate dehydrogenase E2 component (dihydrolipoyllysine-residue acetyltransferase): Riv7116_2850.
* Alternative to steps 1-3: Pyruvate => Acetyl-CoA. Pyruvate + CoA + NAD+ <=> Acetyl-CoA + CO2 + NADH + H+ (R00209, EC 1.2.1.104). Catalysed by pyruvate dehydrogenase E1 component subunit alpha: Riv7116_0441; pyruvate dehydrogenase E1 component subunit beta: Riv7116_1613; dihydrolipoyl dehydrogenase: Riv7116_4373; pyruvate dehydrogenase E2 component (dihydrolipoyllysine-residue acetyltransferase): Riv7116_2850. Alternatively: 2 Reduced ferredoxin + Acetyl-CoA + CO2 + 2 H+ <=> 2 Oxidized ferredoxin + Pyruvate + CoA (R01196, EC 1.2.7.1). Catalysed by pyruvate-ferredoxin/flavodoxin oxidoreductase: Riv7116_3394. Alternatively: Pyruvate + CoA + Oxidized flavodoxin <=> Acetyl-CoA + CO2 + Reduced flavodoxin (R10866, EC 1.2.8.1). Catalysed by pyruvate-ferredoxin/flavodoxin oxidoreductase: Riv7116_3394.
Step 4: Enzyme N6-(dihydrolipoyl)lysine => Enzyme N6-(lipoyl)lysine. Enzyme N6-(dihydrolipoyl)lysine + NAD+ <=> Enzyme N6-(lipoyl)lysine + NADH + H+ (R07618, EC 1.8.1.4). Catalysed by dihydrolipoyl dehydrogenase: Riv7116_4373.

Isoleucine biosynthesis, pyruvate => 2-oxobutanoate (module M00535, partly present):
Step 1: Pyruvate => (R)-2-Methylmalate. Reaction R07399. No gene is listed for this step.
Step 2: (R)-2-Methylmalate => 2-Methylmaleate. (R)-2-Methylmalate <=> 2-Methylmaleate + H2O (R03896, EC 4.2.1.35). Catalysed by 3-isopropylmalate/(R)-2-methylmalate dehydratase large subunit: Riv7116_1658, Riv7116_4437; 3-isopropylmalate/(R)-2-methylmalate dehydratase small subunit: Riv7116_1659, Riv7116_4436.
Step 3: 2-Methylmaleate => D-erythro-3-Methylmalate. 2-Methylmaleate + H2O <=> D-erythro-3-Methylmalate (R03898, EC 4.2.1.35). Catalysed by 3-isopropylmalate/(R)-2-methylmalate dehydratase large subunit: Riv7116_1658, Riv7116_4437; 3-isopropylmalate/(R)-2-methylmalate dehydratase small subunit: Riv7116_1659, Riv7116_4436.
Step 4: D-erythro-3-Methylmalate => 2-Oxobutanoate. 2-Oxobutanoate + CO2 + NADH + H+ <=> D-erythro-3-Methylmalate + NAD+ (R00994, EC 1.1.1.85). Catalysed by 3-isopropylmalate dehydrogenase: Riv7116_0430.

Further reactions:
* L-Aspartate => 4-Phospho-L-aspartate. ATP + L-Aspartate <=> ADP + 4-Phospho-L-aspartate (R00480, EC 2.7.2.4). Catalysed by aspartate kinase: Riv7116_2724.
* 4-Phospho-L-aspartate => L-Aspartate 4-semialdehyde. L-Aspartate 4-semialdehyde + Orthophosphate + NADP+ <=> 4-Phospho-L-aspartate + NADPH + H+ (R02291, EC 1.2.1.11). Catalysed by aspartate-semialdehyde dehydrogenase: Riv7116_0639.
* Links 2-Oxoglutarate + L-Phenylalanine and L-Glutamate + Phenylpyruvate. L-Phenylalanine + 2-Oxoglutarate <=> Phenylpyruvate + L-Glutamate (R00694, EC 2.6.1.1). Catalysed by aspartate aminotransferase: Riv7116_4393.
* Links 2-Oxoglutarate + L-Tyrosine and L-Glutamate + 3-(4-Hydroxyphenyl)pyruvate. L-Tyrosine + 2-Oxoglutarate <=> 3-(4-Hydroxyphenyl)pyruvate + L-Glutamate (R00734, EC 2.6.1.1). Catalysed by aspartate aminotransferase: Riv7116_4393.
* 2-Oxoglutarate => Succinyl-CoA. 2-Oxoglutarate + CoA + NAD+ <=> Succinyl-CoA + CO2 + NADH + H+ (R08549, EC 1.2.1.105). Catalysed by dihydrolipoyl dehydrogenase: Riv7116_4373.
* 2-Oxoadipate => Glutaryl-CoA. 2-Oxoadipate + CoA + NAD+ <=> Glutaryl-CoA + CO2 + NADH + H+ (R01933, EC 1.2.1.-). Catalysed by dihydrolipoyl dehydrogenase: Riv7116_4373.
* 3-Methyl-2-oxobutanoic acid => 2-Methylpropanoyl-CoA. 3-Methyl-2-oxobutanoic acid + CoA + NAD+ <=> 2-Methylpropanoyl-CoA + CO2 + NADH + H+ (R01210, EC 1.2.1.25). Catalysed by dihydrolipoyl dehydrogenase: Riv7116_4373.
* 2-Oxobutanoate <=> (S)-2-Aminobutanoate. (S)-2-Aminobutanoate + 2-Oxoglutarate <=> 2-Oxobutanoate + L-Glutamate (R10991, EC 2.6.1.42). Catalysed by branched-chain amino acid aminotransferase: Riv7116_0201.
* (S)-3-Methyl-2-oxopentanoic acid => (S)-2-Methylbutanoyl-CoA. (S)-3-Methyl-2-oxopentanoic acid + CoA + NAD+ <=> (S)-2-Methylbutanoyl-CoA + CO2 + NADH + H+ (R03171, EC 1.2.1.25). Catalysed by dihydrolipoyl dehydrogenase: Riv7116_4373.
* Oxaloacetate <=> L-Aspartate. L-Aspartate + 2-Oxoglutarate <=> Oxaloacetate + L-Glutamate (R00355, EC 2.6.1.1). Catalysed by aspartate aminotransferase: Riv7116_4393.
* alpha-Isopropylmalate => (2R,3S)-3-Isopropylmalate. (2R,3S)-3-Isopropylmalate <=> alpha-Isopropylmalate (R10170, EC 4.2.1.33). Catalysed by 3-isopropylmalate/(R)-2-methylmalate dehydratase large subunit: Riv7116_1658, Riv7116_4437; 3-isopropylmalate/(R)-2-methylmalate dehydratase small subunit: Riv7116_1659, Riv7116_4436.
* (2R,3S)-3-Isopropylmalate => 4-Methyl-2-oxopentanoate. (2R,3S)-3-Isopropylmalate + NAD+ <=> 4-Methyl-2-oxopentanoate + CO2 + NADH + H+ (R10052, EC 1.1.1.85). Catalysed by 3-isopropylmalate dehydrogenase: Riv7116_0430.
* 4-Methyl-2-oxopentanoate <=> L-Leucine. L-Leucine + 2-Oxoglutarate <=> 4-Methyl-2-oxopentanoate + L-Glutamate (R01090, EC 2.6.1.42). Catalysed by branched-chain amino acid aminotransferase: Riv7116_0201.
* 4-Methyl-2-oxopentanoate => 3-Methylbutanoyl-CoA. 4-Methyl-2-oxopentanoate + CoA + NAD+ <=> 3-Methylbutanoyl-CoA + CO2 + NADH + H+ (R01651, EC 1.2.1.25). Catalysed by dihydrolipoyl dehydrogenase: Riv7116_4373.
* L-Alanine <=> Pyruvate. L-Alanine + Glyoxylate <=> Pyruvate + Glycine (R00369, EC 2.6.1.44). Catalysed by alanine-glyoxylate transaminase / serine-glyoxylate transaminase / serine-pyruvate transaminase: Riv7116_2211.
* 2-(2'-Methylthio)ethylmalic acid <=> 3-(2'-Methylthio)ethylmalic acid (R08620, EC 4.2.1.170). Catalysed by 3-isopropylmalate/(R)-2-methylmalate dehydratase large subunit: Riv7116_1658, Riv7116_4437.
* Links 2-Oxo-5-methylthiopentanoic acid and Homomethionine. 2-Oxo-5-methylthiopentanoic acid + L-Amino acid <=> Homomethionine + 2-Oxo acid (R08622, EC 2.6.1.-). Catalysed by branched-chain amino acid aminotransferase: Riv7116_0201.
* 2-(3'-Methylthio)propylmalic acid <=> 3-(3'-Methylthio)propylmalic acid (R08624, EC 4.2.1.170). Catalysed by 3-isopropylmalate/(R)-2-methylmalate dehydratase large subunit: Riv7116_1658, Riv7116_4437.
* Links 2-Oxo-6-methylthiohexanoic acid and Dihomomethionine. 2-Oxo-6-methylthiohexanoic acid + L-Amino acid <=> Dihomomethionine + 2-Oxo acid (R08626, EC 2.6.1.-). Catalysed by branched-chain amino acid aminotransferase: Riv7116_0201.
* 2-(4'-Methylthio)butylmalic acid <=> 3-(4'-Methylthio)butylmalic acid (R08628, EC 4.2.1.170). Catalysed by 3-isopropylmalate/(R)-2-methylmalate dehydratase large subunit: Riv7116_1658, Riv7116_4437.
* 2-(5'-Methylthio)pentylmalic acid <=> 3-(5'-Methylthio)pentylmalic acid (R08634, EC 4.2.1.170). Catalysed by 3-isopropylmalate/(R)-2-methylmalate dehydratase large subunit: Riv7116_1658, Riv7116_4437.
* 2-(6'-Methylthio)hexylmalic acid <=> 3-(6'-Methylthio)hexylmalic acid (R08641, EC 4.2.1.170). Catalysed by 3-isopropylmalate/(R)-2-methylmalate dehydratase large subunit: Riv7116_1658, Riv7116_4437.
* 2-(7'-Methylthio)heptylmalic acid <=> 3-(7'-Methylthio)heptylmalic acid (R08645, EC 4.2.1.170). Catalysed by 3-isopropylmalate/(R)-2-methylmalate dehydratase large subunit: Riv7116_1658, Riv7116_4437.

Modules complete in this genome:
* Valine/isoleucine biosynthesis, pyruvate => valine / 2-oxobutanoate => isoleucine (M00019)
* Ornithine biosynthesis, glutamate => ornithine (M00028)
* Citrate cycle, first carbon oxidation, oxaloacetate => 2-oxoglutarate (M00010)
* Leucine biosynthesis, 2-oxoisovalerate => 2-oxoisocaproate (M00432)
* Pyruvate oxidation, pyruvate => acetyl-CoA (M00307)
